AGORA 1.03 Anaerococcus hydrogenalis DSM 7454: Terpenoid backbone biosynthesis
Organism: Anaerococcus hydrogenalis DSM 7454
13 reactions and 7 genes.

1. 1-deoxy-D-xylulose 5-phosphate synthase (DXPS), EC 2.2.1.7
   Glyceraldehyde 3-phosphate + H+ + pyruvate → CO2 + 1-deoxy-D-xylulose 5-phosphate  (cytosol)

2. 1-deoxy-D-xylulose reductoisomerase, reversible (DXPRIr)
   1-deoxy-D-xylulose 5-phosphate + H+ + NADPH ⇌ 2-C-methyl-D-erythritol 4-phosphate + NADP+  (cytosol)

3. 2-C-methyl-D-erythritol 4-phosphate cytidylyltransferase (MEPCT), EC 2.7.7.60
   2-C-methyl-D-erythritol 4-phosphate + CTP + H+ → 4-(cytidine 5-diphospho)-2-C-methyl-D-erythritol + Diphosphate  (cytosol)
   Genes: 561177.4.peg.1441

4. 4-(cytidine 5-diphospho)-2-C-methyl-D-erythritol kinase (CDPMEK), EC 2.7.1.148
   4-(cytidine 5-diphospho)-2-C-methyl-D-erythritol + ATP → 2-phospho-4-(cytidine 5-diphospho)-2-C-methyl-D-erythritol + ADP + H+  (cytosol)
   Genes: 561177.4.peg.1935

5. 2-C-methyl-D-erythritol 2,4-cyclodiphosphate synthase (MECDPS), EC 4.6.1.12
   2-phospho-4-(cytidine 5-diphospho)-2-C-methyl-D-erythritol → 2-C-methyl-D-erythritol 2,4-cyclodiphosphate + CMP  (cytosol)
   Genes: 561177.4.peg.1440

6. 2C-methyl-D-erythritol 2,4 cyclodiphosphate dehydratase (MECDPDH2)
   2-C-methyl-D-erythritol 2,4-cyclodiphosphate + NADH → 1-hydroxy-2-methyl-2-(E)-butenyl 4-diphosphate + H2O + NAD+  (cytosol)
   Genes: 561177.4.peg.1380 and 561177.4.peg.1381

7. 1-hydroxy-2-methyl-2-(E)-butenyl 4-diphosphate reductase (dmpp) (DMPPS), EC 1.17.1.2
   1-hydroxy-2-methyl-2-(E)-butenyl 4-diphosphate + H+ + NADH → Dimethylallyl diphosphate + H2O + NAD+  (cytosol)
   Genes: 561177.4.peg.583

8. 4-hydroxy-3-methylbut-2-enyl diphosphate reductase (NADP), reversible (DMPPS2r)
   1-hydroxy-2-methyl-2-(E)-butenyl 4-diphosphate + H+ + NADPH ⇌ Dimethylallyl diphosphate + H2O + NADP+  (cytosol)
   Genes: 561177.4.peg.583

9. 1-hydroxy-2-methyl-2-(E)-butenyl 4-diphosphate reductase (ipdp) (IPDPS), EC 1.17.1.2
   1-hydroxy-2-methyl-2-(E)-butenyl 4-diphosphate + H+ + NADH → H2O + Isopentenyl diphosphate + NAD+  (cytosol)
   Genes: 561177.4.peg.583

10. geranylgeranyltranstransferase (GGTT), EC 2.5.1.81
   2-trans,6-trans,10-trans-geranylgeranyl diphosphate(3-) + Isopentenyl diphosphate → all-trans-Pentaprenyl diphosphate + Diphosphate  (cytosol)
   Genes: 561177.4.peg.211

11. trans-pentaprenyltranstransferase (PPTT), EC 2.5.1.-
   Isopentenyl diphosphate + all-trans-Pentaprenyl diphosphate → all-trans-Hexaprenyl diphosphate + Diphosphate  (cytosol)
   Genes: 561177.4.peg.211

12. trans-hexaprenyltranstransferase (HEXTT), EC 2.5.1.-
   all-trans-Hexaprenyl diphosphate + Isopentenyl diphosphate → all-trans-Heptaprenyl diphosphate + Diphosphate  (cytosol)
   Genes: 561177.4.peg.211

13. isopentenyl-diphosphateNAD(P)+ oxidoreductase (IPDPS2)
   1-hydroxy-2-methyl-2-(E)-butenyl 4-diphosphate + H+ + NADPH → H2O + Isopentenyl diphosphate + NADP+  (cytosol)
   Genes: 561177.4.peg.583